AGORA2 Escherichia coli DEC9A: Fatty acid oxidation
Organism: Escherichia coli DEC9A
21 reactions and 20 genes.

1. acetyl-CoA C-acyltransferase (butanoyl-CoA) (r) (ACACT2r), EC 2.3.1.16
   Acetyl-CoA + Butanoyl-CoA <=> 3-Oxohexanoyl-CoA + CoA  (cytosol)
   Genes: (BF03_RS11670 or WP_000438727.1 or WP_000531954.1 or BF03_RS04295) or (WP_000656022.1 or BF03_RS08765 or BF03_RS11670 or BF03_RS04295)
   MetaNetX MNXR343

2. acetyl-CoA C-acyltransferase (hexanoyl-CoA) (r) (ACACT3r), EC 2.3.1.16
   Acetyl-CoA + Hexanoyl-CoA (n-C6:0CoA) <=> 3-Oxooctanoyl-CoA + CoA  (cytosol)
   Genes: WP_000438727.1 or BF03_RS11670 or WP_000531954.1 or BF03_RS04295
   MetaNetX MNXR344

3. acetyl-CoA C-acyltransferase (octanoyl-CoA) (r) (ACACT4r), EC 2.3.1.16
   Acetyl-CoA + Octanoyl-CoA (n-C8:0CoA) <=> 3-Oxodecanoyl-CoA + CoA  (cytosol)
   Genes: BF03_RS11670 or WP_000438727.1 or BF03_RS04295 or WP_000531954.1
   MetaNetX MNXR345

4. acetyl-CoA C-acyltransferase (decanoyl-CoA) (r) (ACACT5r), EC 2.3.1.16
   Acetyl-CoA + Decanoyl-CoA (n-C10:0CoA) <=> 3-Oxododecanoyl-CoA + CoA  (cytosol)
   Genes: BF03_RS11670 or WP_000438727.1 or WP_000531954.1 or BF03_RS04295
   MetaNetX MNXR346

5. acetyl-CoA C-acyltransferase (dodecanoyl-CoA) (r) (ACACT6r), EC 2.3.1.16
   Acetyl-CoA + Dodecanoyl-CoA (n-C12:0CoA) <=> 3-Oxotetradecanoyl-CoA + CoA  (cytosol)
   Genes: BF03_RS04295 or WP_000531954.1 or WP_000438727.1 or BF03_RS11670
   MetaNetX MNXR347

6. acetyl-CoA C-acyltransferase (tetradecanoyl-CoA) (r) (ACACT7r), EC 2.3.1.16
   Acetyl-CoA + Tetradecanoyl-CoA (n-C14:0CoA) <=> 3-oxopalmitoyl-CoA(4-) + CoA  (cytosol)
   Genes: WP_000531954.1 or BF03_RS04295 or BF03_RS11670 or WP_000438727.1
   MetaNetX MNXR348

7. O-Acylcarnitine acylhydrolase (ACAH)
   H2O + O-Acylcarnitine <=> R total + L-Carnitine + H+  (cytosol)
   Genes: BF03_RS20830 or WP_000815449.1

8. crotonobetainyl-CoA: carnitine CoA transferase (CRNCBCT), EC 2.8.3.21
   L-Carnitine + crotonobetainyl-CoA <=> L-Carnitinyl-CoA + crotonobetaine  (cytosol)
   Genes: BF03_RS24595
   MetaNetX MNXR94174

9. Butyrobetainyl-CoA conversion to crotonobetainyl-CoA (BBTCOAOX)
   gamma-butyrobetainyl-CoA + NAD+ <=> crotonobetainyl-CoA + H+ + NADH  (cytosol)

10. Acylcoa Hydrolase, Cis, Cis-11, 14-Eicosadienoyl Coenzyme A (CE4843HYDc)
   cis,cis-11,14-eicosadienoyl-CoA + H2O => CoA + Cis,Cis-11,14-Eicosadienoic Acid + H+  (cytosol)
   Genes: BF03_RS22665 or BF03_RS12865

11. (13Z,16Z)-Docosadi-13,16-enoyl-CoA hydrolase (DCOAH)
   (13Z,16Z)-Docosadi-13,16-enoyl-CoA + H2O <=> CoA + 13,16-Docosadienoic acid + 2 H+  (cytosol)
   Genes: BF03_RS12865 or BF03_RS22665

12. fatty-acyl-ACP hydrolase (FA80ACPHi), EC 3.1.2.21
   H2O + Octanoyl-ACP (n-C8:0ACP) => acyl carrier protein + H+ + octanoate (n-C8:0)  (cytosol)
   Genes: BF03_RS22665 or BF03_RS12865
   MetaNetX MNXR82687

13. Acetyl Coenzyme A Acp Transacylase (ACOATA), EC 2.3.1.38
   acyl carrier protein + Acetyl-CoA <=> Acetyl-ACP + CoA  (cytosol)
   Genes: BF03_RS18775 and BF03_RS18795
   MetaNetX MNXR35617

14. fatty-acyl-ACP hydrolase (FAACPH)
   Decanoyl-ACP (n-C10:0ACP) + H2O <=> acyl carrier protein + caprate + H+  (cytosol)
   Genes: BF03_RS12865 or BF03_RS22665

15. Malonyl Coenzyme A-Acp Transacylase (MCOATA), EC 2.3.1.85
   acyl carrier protein + Malonyl-CoA <=> CoA + Malonyl-[acyl-carrier protein]  (cytosol)
   Genes: BF03_RS18790 or WP_000191354.1
   MetaNetX MNXR35619

16. (3S)-3-Hydroxyacyl-CoA:NAD+ oxidoreductase (HACLCOAOR)
   (S)-3-Hydroxyacyl-CoA + NAD+ <=> 3-Oxoacyl-CoA + H+ + NADH  (cytosol)
   Genes: BF03_RS04300 or BF03_RS11675

17. Palmitoyl Coenzyme A Hydrolase (HMR_0366), EC 3.1.2.2
   clupanodonyl CoA + H2O => clupanodonic acid + CoA + H+  (cytosol)
   Genes: BF03_RS12865 or BF03_RS22665

18. Palmitoyl Coenzyme A Hydrolase (HMR_0382), EC 3.1.2.2
   11Z,14Z,17Z-Eicosatrienoyl Coenzyme A + H2O => 11,14,17-Eicosatrienoic acid + CoA + H+  (cytosol)
   Genes: BF03_RS22665 or BF03_RS12865

19. Palmitoyl Coenzyme A Hydrolase (HMR_0414), EC 3.1.2.2
   adrenyl coenzyme A + H2O => adrenic acid + CoA + H+  (cytosol)
   Genes: BF03_RS12865 or BF03_RS22665

20. Palmitoyl-CoA:retinol O-acyltransferase (PCOAAT)
   O2 + Palmitoyl-CoA (n-C16:0CoA) + All-trans-Retinol => Retinyl Palmitate + CoA + H2O  (cytosol)
   Genes: WP_000086722.1 or BF03_RS11975

21. (5-Glutamyl)-Peptide:Amino-Acid 5-Glutamyltransferase Arachidonic Acid Metabolism (r0641), EC 3.4.19.14
   H2O + leukotriene C4(2-) <=> L-glutamate + Leukotriene D4  (cytosol)
   Genes: WP_000513775.1
   MetaNetX MNXR100134

Genes: BF03_RS11670, WP_000438727.1, WP_000531954.1, BF03_RS04295, WP_000656022.1, BF03_RS08765, BF03_RS20830, WP_000815449.1, BF03_RS18775, BF03_RS18795, BF03_RS22665, BF03_RS12865, BF03_RS24595, BF03_RS04300, BF03_RS11675, BF03_RS18790, WP_000191354.1, WP_000086722.1, BF03_RS11975, WP_000513775.1